Nucleotide metabolism - Lysinibacillus sp. YS11
KEGG pathway lys01232
Organism: Lysinibacillus sp. YS11 (Prokaryotes > Bacteria > Bacilli > Lysinibacillus)
Genes are placed on KEGG's reference pathway by orthology. The organism may not use every step.
Class: Pathway map

Deoxyribonucleotide biosynthesis, ADP/GDP/CDP/UDP => dATP/dGTP/dCTP/dUTP (module M00053, complete in this genome)
1) ADP => dADP. dADP + Thioredoxin disulfide + H2O <=> Thioredoxin + ADP (R02017, EC 1.17.4.1). Catalysed by ribonucleoside-diphosphate reductase alpha chain: LBYS11_11295, LBYS11_14370; ribonucleoside-diphosphate reductase beta chain: nrdF (LBYS11_11300).
2) dADP <=> dATP. ATP + dADP <=> ADP + dATP (R01137, EC 2.7.4.6). Catalysed by nucleoside-diphosphate kinase: LBYS11_06865.
3) New starting compound: GDP => dGDP. dGDP + Thioredoxin disulfide + H2O <=> GDP + Thioredoxin (R02019, EC 1.17.4.1). Catalysed by ribonucleoside-diphosphate reductase alpha chain: LBYS11_11295, LBYS11_14370; ribonucleoside-diphosphate reductase beta chain: nrdF.
4) dGDP <=> dGTP. ATP + dGDP <=> ADP + dGTP (R01857, EC 2.7.4.6). Catalysed by nucleoside-diphosphate kinase: LBYS11_06865.
5) New starting compound: CDP => dCDP. dCDP + Thioredoxin disulfide + H2O <=> Thioredoxin + CDP (R02024, EC 1.17.4.1). Catalysed by ribonucleoside-diphosphate reductase alpha chain: LBYS11_11295, LBYS11_14370; ribonucleoside-diphosphate reductase beta chain: nrdF.
6) dCDP <=> dCTP. ATP + dCDP <=> ADP + dCTP (R02326, EC 2.7.4.6). Catalysed by nucleoside-diphosphate kinase: LBYS11_06865.
7) New starting compound: UDP <=> dUDP. dUDP + Thioredoxin disulfide + H2O <=> Thioredoxin + UDP (R02018, EC 1.17.4.1). Catalysed by ribonucleoside-diphosphate reductase alpha chain: LBYS11_11295, LBYS11_14370; ribonucleoside-diphosphate reductase beta chain: nrdF.
8) dUDP <=> dUTP. ATP + dUDP <=> ADP + dUTP (R02331, EC 2.7.4.6). Catalysed by nucleoside-diphosphate kinase: LBYS11_06865.

Guanine ribonucleotide biosynthesis, IMP => GDP,GTP (module M00050, complete in this genome)
1) IMP => Xanthosine 5'-phosphate. IMP + NAD+ + H2O <=> Xanthosine 5'-phosphate + NADH + H+ (R01130, EC 1.1.1.205). Catalysed by IMP dehydrogenase: LBYS11_00090.
2) Xanthosine 5'-phosphate => GMP. ATP + Xanthosine 5'-phosphate + Ammonia <=> AMP + Diphosphate + GMP (R01230, EC 6.3.5.2). Catalysed by GMP synthase (glutamine-hydrolysing): LBYS11_20150. Alternatively: ATP + Xanthosine 5'-phosphate + L-Glutamine + H2O <=> AMP + Diphosphate + GMP + L-Glutamate (R01231, EC 6.3.5.2). Catalysed by GMP synthase (glutamine-hydrolysing): LBYS11_20150.
3) GMP <=> GDP. ATP + GMP <=> ADP + GDP (R00332, EC 2.7.4.8). Catalysed by guanylate kinase: LBYS11_04680.
4) GDP <=> GTP. ATP + GDP <=> ADP + GTP (R00330, EC 2.7.4.6). Catalysed by nucleoside-diphosphate kinase: LBYS11_06865.

Pyrimidine ribonucleotide biosynthesis, UMP => UDP/UTP,CDP/CTP (module M00052, complete in this genome)
1) UMP <=> UDP. ATP + UMP <=> ADP + UDP (R00158, EC 2.7.4.22). Catalysed by uridylate kinase: LBYS11_05160.
2) UDP <=> UTP. ATP + UDP <=> ADP + UTP (R00156, EC 2.7.4.6). Catalysed by nucleoside-diphosphate kinase: LBYS11_06865.
3) UTP => CTP. ATP + UTP + Ammonia <=> ADP + Orthophosphate + CTP (R00571, EC 6.3.4.2). Catalysed by CTP synthase: LBYS11_02715. Alternatively: ATP + UTP + L-Glutamine + H2O <=> ADP + Orthophosphate + CTP + L-Glutamate (R00573, EC 6.3.4.2). Catalysed by CTP synthase: LBYS11_02715.
4) CTP <=> CDP. ATP + CDP <=> ADP + CTP (R00570, EC 2.7.4.6). Catalysed by nucleoside-diphosphate kinase: LBYS11_06865.

Adenine ribonucleotide biosynthesis, IMP => ADP,ATP (module M00049, complete in this genome)
1) IMP => N6-(1,2-Dicarboxyethyl)-AMP. GTP + IMP + L-Aspartate <=> GDP + Orthophosphate + N6-(1,2-Dicarboxyethyl)-AMP (R01135, EC 6.3.4.4). Catalysed by adenylosuccinate synthase: LBYS11_22890.
2) N6-(1,2-Dicarboxyethyl)-AMP => AMP. N6-(1,2-Dicarboxyethyl)-AMP <=> Fumarate + AMP (R01083, EC 4.3.2.2). Catalysed by adenylosuccinate lyase: LBYS11_20100.
3) AMP <=> ADP. ATP + AMP <=> 2 ADP (R00127, EC 2.7.4.3). Catalysed by adenylate kinase: LBYS11_22095.
4) ADP <=> ATP. ATP + NDP <=> ADP + Nucleoside triphosphate (R00331, EC 2.7.4.6). Catalysed by nucleoside-diphosphate kinase: LBYS11_06865.

Pyrimidine deoxyribonucleotide biosynthesis, UDP => dTTP (module M00938, partly present)
1) UDP <=> dUDP. Reaction R02018 (LBYS11_11295, LBYS11_14370, nrdF), as in step 7 of module M00053.
2) dUDP <=> dUTP. Reaction R02331 (LBYS11_06865), as in step 8 of module M00053.
3) dUTP => dUMP. dUTP + H2O <=> dUMP + Diphosphate (R02100, EC 3.6.1.23). Catalysed by dUTP diphosphatase: LBYS11_11305.
4) dUMP => dTMP. dUMP + 5,10-Methylenetetrahydrofolate <=> Dihydrofolate + dTMP (R02101, EC 2.1.1.45). Catalysed by thymidylate synthase: LBYS11_10325.
5) dTMP => dTDP. Reaction R02094. No gene is listed for this step.
6) dTDP <=> dTTP. ATP + dTDP <=> ADP + dTTP (R02093, EC 2.7.4.6). Catalysed by nucleoside-diphosphate kinase: LBYS11_06865.

Adenine ribonucleotide degradation, AMP => Urate (module M00958, partly present)
1) AMP => IMP. Reaction R00181. No gene is listed for this step.
2) IMP => Inosine. IMP + H2O <=> Inosine + Orthophosphate (R01126, EC 3.1.3.5). Catalysed by 5'-nucleotidase: LBYS11_18215.
3) From the substrate of step 1: AMP => Adenosine. AMP + H2O <=> Adenosine + Orthophosphate (R00183, EC 3.1.3.5). Catalysed by 5'-nucleotidase: LBYS11_18215.
4) Adenosine => Inosine. Adenosine + H2O <=> Inosine + Ammonia (R01560, EC 3.5.4.4). Catalysed by purine-nucleoside/S-methyl-5'-thioadenosine phosphorylase / adenosine deaminase: LBYS11_07160.
5) Inosine <=> Hypoxanthine. Inosine + Orthophosphate <=> Hypoxanthine + alpha-D-Ribose 1-phosphate (R01863, EC 2.4.2.1). Catalysed by purine-nucleoside phosphorylase: deoD (LBYS11_09150), deoD (LBYS11_10515); purine-nucleoside/S-methyl-5'-thioadenosine phosphorylase / adenosine deaminase: LBYS11_07160.
6) Hypoxanthine => Xanthine. Reaction R01768 or R01769. No gene is listed for this step.
7) Xanthine => Urate. Reaction R02103 or R02107. No gene is listed for this step.

Guanine ribonucleotide degradation, GMP => Urate (module M00959, partly present)
1) GMP => Guanosine. GMP + H2O <=> Guanosine + Orthophosphate (R01227, EC 3.1.3.5). Catalysed by 5'-nucleotidase: LBYS11_18215.
2) Guanosine <=> Guanine. Guanosine + Orthophosphate <=> Guanine + alpha-D-Ribose 1-phosphate (R02147, EC 2.4.2.1). Catalysed by purine-nucleoside phosphorylase: deoD; purine-nucleoside/S-methyl-5'-thioadenosine phosphorylase / adenosine deaminase: LBYS11_07160.
3) Guanine => Xanthine. Guanine + H2O <=> Xanthine + Ammonia (R01676, EC 3.5.4.3). Catalysed by guanine deaminase: LBYS11_05120, guaD (LBYS11_06200), LBYS11_07335.
4) Xanthine => Urate. Reaction R02103 or R02107. No gene is listed for this step.

Further reactions
Adenine <=> AMP. AMP + Diphosphate <=> Adenine + 5-Phospho-alpha-D-ribose 1-diphosphate (R00190, EC 2.4.2.7). Catalysed by adenine phosphoribosyltransferase: LBYS11_15550.
Adenine => Hypoxanthine. Adenine + H2O <=> Hypoxanthine + Ammonia (R01244, EC 3.5.4.2). Catalysed by adenine deaminase: ade (LBYS11_13365), LBYS11_20045.
Hypoxanthine => IMP. IMP + Diphosphate <=> Hypoxanthine + 5-Phospho-alpha-D-ribose 1-diphosphate (R01132, EC 2.4.2.8). Catalysed by hypoxanthine phosphoribosyltransferase: hpt (LBYS11_00575).
GMP => IMP. IMP + Ammonia + NADP+ <=> GMP + NADPH + H+ (R01134, EC 1.7.1.7). Catalysed by GMP reductase: guaC (LBYS11_22595).
Deoxyguanosine => dGMP. ATP + Deoxyguanosine <=> ADP + dGMP (R01967, EC 2.7.1.113). Catalysed by deoxyguanosine kinase: LBYS11_00270.
dGMP => Deoxyguanosine. dGMP + H2O <=> Deoxyguanosine + Orthophosphate (R01968, EC 3.1.3.5). Catalysed by 5'-nucleotidase: LBYS11_18215.
Deoxyguanosine <=> Guanine. Deoxyguanosine + Orthophosphate <=> Guanine + 2-Deoxy-D-ribose 1-phosphate (R01969, EC 2.4.2.1). Catalysed by purine-nucleoside phosphorylase: deoD.
Guanine => GMP. GMP + Diphosphate <=> Guanine + 5-Phospho-alpha-D-ribose 1-diphosphate (R01229, EC 2.4.2.22, 2.4.2.8). Catalysed by hypoxanthine phosphoribosyltransferase: hpt; xanthine phosphoribosyltransferase: LBYS11_01490.
dGMP <=> dGDP. ATP + dGMP <=> ADP + dGDP (R02090, EC 2.7.4.8). Catalysed by guanylate kinase: LBYS11_04680.
Uracil => UMP. UMP + Diphosphate <=> Uracil + 5-Phospho-alpha-D-ribose 1-diphosphate (R00966, EC 2.4.2.9). Catalysed by uracil phosphoribosyltransferase: LBYS11_02850; pyrimidine operon attenuation protein / uracil phosphoribosyltransferase: LBYS11_04555.
UMP => Uridine. UMP + H2O <=> Uridine + Orthophosphate (R00963, EC 3.1.3.5). Catalysed by 5'-nucleotidase: LBYS11_18215.
Uridine => UMP. ATP + Uridine <=> ADP + UMP (R00964, EC 2.7.1.48). Catalysed by uridine kinase: LBYS11_15305, LBYS11_21445.
Uridine => UMP. GTP + Uridine <=> GDP + UMP (R00968, EC 2.7.1.48). Catalysed by uridine kinase: LBYS11_15305, LBYS11_21445.
Uridine <=> Uracil. Uridine + Orthophosphate <=> Uracil + alpha-D-Ribose 1-phosphate (R01876, EC 2.4.2.2). Catalysed by pyrimidine-nucleoside phosphorylase: LBYS11_05930.
CMP => Cytidine. CMP + H2O <=> Cytidine + Orthophosphate (R00511, EC 3.1.3.5). Catalysed by 5'-nucleotidase: LBYS11_18215.
Cytidine => CMP. ATP + Cytidine <=> ADP + CMP (R00513, EC 2.7.1.48). Catalysed by uridine kinase: LBYS11_15305, LBYS11_21445.
CMP <=> CDP. ATP + CMP <=> ADP + CDP (R00512, EC 2.7.4.25). Catalysed by CMP/dCMP kinase: LBYS11_06800.
Cytidine => CMP. GTP + Cytidine <=> GDP + CMP (R00517, EC 2.7.1.48). Catalysed by uridine kinase: LBYS11_15305, LBYS11_21445.
Cytidine => Uridine. Cytidine + H2O <=> Uridine + Ammonia (R01878, EC 3.5.4.5). Catalysed by cytidine deaminase: LBYS11_14920, LBYS11_19345.
Cytidine <=> Cytosine. Cytidine + Orthophosphate <=> Cytosine + alpha-D-Ribose 1-phosphate (R02296, EC 2.4.2.2). Catalysed by pyrimidine-nucleoside phosphorylase: LBYS11_05930.
dCMP => dUMP. dCMP + H2O <=> dUMP + Ammonia (R01663, EC 3.5.4.12). Catalysed by dCMP deaminase: LBYS11_15220.
dUMP => Deoxyuridine. dUMP + H2O <=> Deoxyuridine + Orthophosphate (R02102, EC 3.1.3.5). Catalysed by 5'-nucleotidase: LBYS11_18215.
Deoxyuridine => dUMP. ATP + Deoxyuridine <=> ADP + dUMP (R02099, EC 2.7.1.21). Catalysed by thymidine kinase: LBYS11_02790.
dCMP => Deoxycytidine. dCMP + H2O <=> Deoxycytidine + Orthophosphate (R01664, EC 3.1.3.5). Catalysed by 5'-nucleotidase: LBYS11_18215.
Deoxycytidine => dCMP. ATP + Deoxycytidine <=> ADP + dCMP (R01666, EC 2.7.1.74). Catalysed by deoxyadenosine/deoxycytidine kinase: LBYS11_00275.
dCMP <=> dCDP. ATP + dCMP <=> ADP + dCDP (R01665, EC 2.7.4.25). Catalysed by CMP/dCMP kinase: LBYS11_06800.
Deoxycytidine => Deoxyuridine. Deoxycytidine + H2O <=> Deoxyuridine + Ammonia (R02485, EC 3.5.4.5). Catalysed by cytidine deaminase: LBYS11_14920, LBYS11_19345.
dTMP => Thymidine. dTMP + H2O <=> Thymidine + Orthophosphate (R01569, EC 3.1.3.5). Catalysed by 5'-nucleotidase: LBYS11_18215.
Thymidine => dTMP. ATP + Thymidine <=> ADP + dTMP (R01567, EC 2.7.1.21). Catalysed by thymidine kinase: LBYS11_02790.
Thymidine <=> Thymine. Thymidine + Orthophosphate <=> Thymine + 2-Deoxy-D-ribose 1-phosphate (R01570, EC 2.4.2.2). Catalysed by pyrimidine-nucleoside phosphorylase: LBYS11_05930.
dTTP => dTMP. dTTP + H2O <=> dTMP + Diphosphate (R11323, EC 3.6.1.-). Catalysed by nucleoside triphosphate pyrophosphatase: maf (LBYS11_15740).
Inosine => Hypoxanthine. Inosine + H2O <=> Hypoxanthine + D-Ribose (R01770, EC 3.2.2.1). Catalysed by purine nucleosidase: LBYS11_11080.
Adenosine => Adenine. Adenosine + H2O <=> Adenine + D-Ribose (R01245, EC 3.2.2.1). Catalysed by purine nucleosidase: LBYS11_11080.
Adenosine <=> Adenine. Adenosine + Orthophosphate <=> Adenine + alpha-D-Ribose 1-phosphate (R01561, EC 2.4.2.1). Catalysed by purine-nucleoside phosphorylase: deoD; purine-nucleoside/S-methyl-5'-thioadenosine phosphorylase / adenosine deaminase: LBYS11_07160.
Xanthine => Xanthosine 5'-phosphate. Xanthosine 5'-phosphate + Diphosphate <=> Xanthine + 5-Phospho-alpha-D-ribose 1-diphosphate (R02142, EC 2.4.2.22, 2.4.2.8). Catalysed by hypoxanthine phosphoribosyltransferase: hpt; xanthine phosphoribosyltransferase: LBYS11_01490.
Xanthosine 5'-phosphate => Xanthosine. Xanthosine 5'-phosphate + H2O <=> Xanthosine + Orthophosphate (R02719, EC 3.1.3.5). Catalysed by 5'-nucleotidase: LBYS11_18215.
Xanthosine => Xanthine. Xanthosine + H2O <=> Xanthine + D-Ribose (R02143, EC 3.2.2.1). Catalysed by purine nucleosidase: LBYS11_11080.
Xanthosine <=> Xanthine. Xanthosine + Orthophosphate <=> Xanthine + alpha-D-Ribose 1-phosphate (R02297, EC 2.4.2.1). Catalysed by purine-nucleoside phosphorylase: deoD.
UTP => UMP. UTP + H2O <=> UMP + Diphosphate (R00662, EC 3.6.1.-). Catalysed by nucleoside triphosphate pyrophosphatase: maf.
CTP => CMP. CTP + H2O <=> CMP + Diphosphate (R00515, EC 3.6.1.-). Catalysed by nucleoside triphosphate pyrophosphatase: maf.
Guanosine => Guanine. Guanosine + H2O <=> Guanine + D-Ribose (R01677, EC 3.2.2.1). Catalysed by purine nucleosidase: LBYS11_11080.
XTP => Xanthosine 5'-phosphate. XTP + H2O <=> Xanthosine 5'-phosphate + Diphosphate (R02720, EC 3.6.1.66). Catalysed by XTP/dITP diphosphohydrolase: LBYS11_16565.
dIDP <=> dITP. ATP + dIDP <=> ADP + dITP (R03530, EC 2.7.4.6). Catalysed by nucleoside-diphosphate kinase: LBYS11_06865.
dITP => 2'-Deoxyinosine 5'-phosphate. dITP + H2O <=> 2'-Deoxyinosine 5'-phosphate + Diphosphate (R03531, EC 3.6.1.66). Catalysed by XTP/dITP diphosphohydrolase: LBYS11_16565.
2'-Deoxyinosine 5'-phosphate => Deoxyinosine. 2'-Deoxyinosine 5'-phosphate + H2O <=> Deoxyinosine + Orthophosphate (R12958, EC 3.1.3.5). Catalysed by 5'-nucleotidase: LBYS11_18215.
Deoxyinosine <=> Hypoxanthine. Deoxyinosine + Orthophosphate <=> Hypoxanthine + 2-Deoxy-D-ribose 1-phosphate (R02748, EC 2.4.2.1). Catalysed by purine-nucleoside phosphorylase: deoD.
XTP => XDP. XTP + H2O <=> XDP + Orthophosphate (R12589, EC 3.6.1.73). Catalysed by inosine/xanthosine triphosphatase: yjjX (LBYS11_17265).
ITP => IDP. ITP + H2O <=> IDP + Orthophosphate (R00719, EC 3.6.1.73). Catalysed by inosine/xanthosine triphosphatase: yjjX.
IDP <=> ITP. ATP + IDP <=> ADP + ITP (R00722, EC 2.7.4.6). Catalysed by nucleoside-diphosphate kinase: LBYS11_06865.
dAMP <=> dADP. ATP + dAMP <=> ADP + dADP (R01547, EC 2.7.4.3). Catalysed by adenylate kinase: LBYS11_22095.
dAMP => Deoxyadenosine. dAMP + H2O <=> Deoxyadenosine + Orthophosphate (R02088, EC 3.1.3.5). Catalysed by 5'-nucleotidase: LBYS11_18215.
Deoxyadenosine => dAMP. ATP + Deoxyadenosine <=> ADP + dAMP (R02089, EC 2.7.1.76). Catalysed by deoxyadenosine/deoxycytidine kinase: LBYS11_00275.
Deoxyadenosine <=> Adenine. Deoxyadenosine + Orthophosphate <=> Adenine + 2-Deoxy-D-ribose 1-phosphate (R02557, EC 2.4.2.1). Catalysed by purine-nucleoside phosphorylase: deoD.

Modules complete in this genome
Adenine ribonucleotide biosynthesis, IMP => ADP,ATP (M00049)
Guanine ribonucleotide biosynthesis, IMP => GDP,GTP (M00050)
Pyrimidine ribonucleotide biosynthesis, UMP => UDP/UTP,CDP/CTP (M00052)
Deoxyribonucleotide biosynthesis, ADP/GDP/CDP/UDP => dATP/dGTP/dCTP/dUTP (M00053)
